Chlorocyclohexane and chlorobenzene degradation in Mycobacterium leprae (strain TN)
Subsystem of Path2Models BMID000000142004, a genome-scale metabolic model of Mycobacterium leprae (strain TN). It holds 6 reactions and 1 gene.
The model assigns no subsystems; reactions are grouped by the KEGG pathway of their KEGG reaction, so a group may be only a fragment of its pathway. Arrows are two-way because the pipeline did not curate directions.

- H2O + trans-dienelactone <=> H(+) + maleylacetate in the intracellular. 4-carboxymethylenebut-2-en-4-olide lactonohydrolase (EC 3.1.1.45), encoded by ML1444.
- H2O + 4-carboxylatomethylenebut-2-en-4-olide <=> H(+) + maleylacetate in the intracellular. 4-Carboxymethylenebut-2-en-4-olide lactonohydrolase (EC 3.1.1.45), encoded by ML1444.
- H2O + 2,5-dichloro-trans-dienelactone <=> H(+) + 2,5-dichloro-4-oxohex-2-enedioate(2-) in the intracellular. 4-carboxymethylenebut-2-en-4-olide lactonohydrolase (EC 3.1.1.45), encoded by ML1444.
- H2O + cis-2-chloro-4-carboxylatomethylenebut-2-en-1,4-olide <=> H(+) + 2-chloromaleylacetate in the intracellular. R05511 (EC 3.1.1.45), encoded by ML1444.
- H2O + protoanemonin <=> H(+) + cis-Acetylacrylate in the intracellular. Protoanemonin lactonohydrolase (EC 3.1.1.45), encoded by ML1444.
- H2O + 2,3,5-Trichlorodienelactone <=> H(+) + 2,3,5-trichloromaleylacetic acid in the intracellular. 2,3,5-trichlorodienelactone lactonohydrolase (EC 3.1.1.45), encoded by ML1444.